Pathway: Biosynthesis of amino acids - Enterobacter pasteurii
KEGG pathway ept01230
Organism: Enterobacter pasteurii (Prokaryotes > Bacteria > Enterobacteria > Enterobacter)
Genes are placed on KEGG's reference pathway by orthology. The organism may not use every step.
Class: Pathway map

## Valine/isoleucine biosynthesis, pyruvate => valine / 2-oxobutanoate => isoleucine (module M00019, complete in this genome)
1) Pyruvate => (S)-2-Acetolactate. (S)-2-Acetolactate + CO2 <=> 2 Pyruvate (R00226, EC 2.2.1.6). Catalysed by acetolactate synthase I/II/III large subunit: alsS (HWQ17_06985), ilvI (HWQ17_08960), ilvB (HWQ17_13160), HWQ17_14140, HWQ17_17445; acetolactate synthase I/III small subunit: ilvN (HWQ17_08955), ilvN (HWQ17_13155); acetolactate synthase II small subunit: ilvM (HWQ17_14145).
2) (S)-2-Acetolactate <=> 3-Hydroxy-3-methyl-2-oxobutanoic acid (R05071, EC 1.1.1.86). Catalysed by ketol-acid reductoisomerase: ilvC (HWQ17_14170).
3) 3-Hydroxy-3-methyl-2-oxobutanoic acid => (R)-2,3-Dihydroxy-3-methylbutanoate. (R)-2,3-Dihydroxy-3-methylbutanoate + NADP+ <=> 3-Hydroxy-3-methyl-2-oxobutanoic acid + NADPH + H+ (R04440, EC 1.1.1.86). Catalysed by ketol-acid reductoisomerase: ilvC.
Alternative to steps 2-3: (S)-2-Acetolactate => (R)-2,3-Dihydroxy-3-methylbutanoate. (R)-2,3-Dihydroxy-3-methylbutanoate + NADP+ <=> (S)-2-Acetolactate + NADPH + H+ (R04439, EC 1.1.1.86). Catalysed by ketol-acid reductoisomerase: ilvC.
4) (R)-2,3-Dihydroxy-3-methylbutanoate => 3-Methyl-2-oxobutanoic acid. (R)-2,3-Dihydroxy-3-methylbutanoate <=> 3-Methyl-2-oxobutanoic acid + H2O (R04441, EC 4.2.1.9). Catalysed by dihydroxy-acid dehydratase: ilvD (HWQ17_14155).
5) 3-Methyl-2-oxobutanoic acid <=> L-Valine. L-Valine + 2-Oxoglutarate <=> 3-Methyl-2-oxobutanoic acid + L-Glutamate (R01214, EC 2.6.1.42). Catalysed by branched-chain amino acid aminotransferase: ilvE (HWQ17_14150).
6) New starting compound: 2-Oxobutanoate => (S)-2-Aceto-2-hydroxybutanoate. Pyruvate + 2-Oxobutanoate <=> (S)-2-Aceto-2-hydroxybutanoate + CO2 (R08648, EC 2.2.1.6). Catalysed by acetolactate synthase I/II/III large subunit: alsS, ilvI, ilvB, HWQ17_14140, HWQ17_17445; acetolactate synthase I/III small subunit: ilvN; acetolactate synthase II small subunit: ilvM.
7) (S)-2-Aceto-2-hydroxybutanoate <=> (R)-3-Hydroxy-3-methyl-2-oxopentanoate (R05069, EC 1.1.1.86). Catalysed by ketol-acid reductoisomerase: ilvC.
8) (R)-3-Hydroxy-3-methyl-2-oxopentanoate => (R)-2,3-Dihydroxy-3-methylpentanoate. (R)-2,3-Dihydroxy-3-methylpentanoate + NADP+ <=> (R)-3-Hydroxy-3-methyl-2-oxopentanoate + NADPH + H+ (R05068, EC 1.1.1.86). Catalysed by ketol-acid reductoisomerase: ilvC.
9) (R)-2,3-Dihydroxy-3-methylpentanoate => (S)-3-Methyl-2-oxopentanoic acid. (R)-2,3-Dihydroxy-3-methylpentanoate <=> (S)-3-Methyl-2-oxopentanoic acid + H2O (R05070, EC 4.2.1.9). Catalysed by dihydroxy-acid dehydratase: ilvD.
10) (S)-3-Methyl-2-oxopentanoic acid <=> L-Isoleucine. L-Isoleucine + 2-Oxoglutarate <=> (S)-3-Methyl-2-oxopentanoic acid + L-Glutamate (R02199, EC 2.6.1.42). Catalysed by branched-chain amino acid aminotransferase: ilvE.

## Lysine biosynthesis, succinyl-DAP pathway, aspartate => lysine (module M00016, complete in this genome)
1) L-Aspartate => 4-Phospho-L-aspartate. ATP + L-Aspartate <=> ADP + 4-Phospho-L-aspartate (R00480, EC 2.7.2.4). Catalysed by aspartate kinase: lysC (HWQ17_11670); bifunctional aspartokinase / homoserine dehydrogenase 1: thrA (HWQ17_09265); bifunctional aspartokinase / homoserine dehydrogenase 2: HWQ17_13965.
2) 4-Phospho-L-aspartate => L-Aspartate 4-semialdehyde. L-Aspartate 4-semialdehyde + Orthophosphate + NADP+ <=> 4-Phospho-L-aspartate + NADPH + H+ (R02291, EC 1.2.1.11). Catalysed by aspartate-semialdehyde dehydrogenase: asd (HWQ17_14900).
3) L-Aspartate 4-semialdehyde => (2S,4S)-4-Hydroxy-2,3,4,5-tetrahydrodipicolinate. L-Aspartate 4-semialdehyde + Pyruvate <=> (2S,4S)-4-Hydroxy-2,3,4,5-tetrahydrodipicolinate + H2O (R10147, EC 4.3.3.7). Catalysed by 4-hydroxy-tetrahydrodipicolinate synthase: HWQ17_01000, dapA (HWQ17_19770).
4) (2S,4S)-4-Hydroxy-2,3,4,5-tetrahydrodipicolinate => 2,3,4,5-Tetrahydrodipicolinate. 2,3,4,5-Tetrahydrodipicolinate + NAD+ + H2O <=> (2S,4S)-4-Hydroxy-2,3,4,5-tetrahydrodipicolinate + NADH + H+ (R04198, EC 1.17.1.8). Catalysed by 4-hydroxy-tetrahydrodipicolinate reductase: dapB (HWQ17_09140). Alternatively: 2,3,4,5-Tetrahydrodipicolinate + NADP+ + H2O <=> (2S,4S)-4-Hydroxy-2,3,4,5-tetrahydrodipicolinate + NADPH + H+ (R04199, EC 1.17.1.8). Catalysed by 4-hydroxy-tetrahydrodipicolinate reductase: dapB.
5) 2,3,4,5-Tetrahydrodipicolinate => N-Succinyl-2-L-amino-6-oxoheptanedioate. Succinyl-CoA + 2,3,4,5-Tetrahydrodipicolinate + H2O <=> CoA + N-Succinyl-2-L-amino-6-oxoheptanedioate (R04365, EC 2.3.1.117). Catalysed by 2,3,4,5-tetrahydropyridine-2,6-dicarboxylate N-succinyltransferase: dapD (HWQ17_08530).
6) N-Succinyl-2-L-amino-6-oxoheptanedioate => N-Succinyl-LL-2,6-diaminoheptanedioate. N-Succinyl-LL-2,6-diaminoheptanedioate + 2-Oxoglutarate <=> N-Succinyl-2-L-amino-6-oxoheptanedioate + L-Glutamate (R04475, EC 2.6.1.17). Catalysed by acetylornithine/N-succinyldiaminopimelate aminotransferase: HWQ17_15165.
7) N-Succinyl-LL-2,6-diaminoheptanedioate => LL-2,6-Diaminoheptanedioate. N-Succinyl-LL-2,6-diaminoheptanedioate + H2O <=> Succinate + LL-2,6-Diaminoheptanedioate (R02734, EC 3.5.1.18). Catalysed by succinyl-diaminopimelate desuccinylase: dapE (HWQ17_19805).
8) LL-2,6-Diaminoheptanedioate <=> meso-2,6-Diaminoheptanedioate (R02735, EC 5.1.1.7). Catalysed by diaminopimelate epimerase: dapF (HWQ17_12165).
9) meso-2,6-Diaminoheptanedioate => L-Lysine. meso-2,6-Diaminoheptanedioate <=> L-Lysine + CO2 (R00451, EC 4.1.1.20). Catalysed by diaminopimelate decarboxylase: lysA (HWQ17_17860).

## Methionine biosynthesis, aspartate => homoserine => methionine (module M00017, complete in this genome)
1) L-Aspartate => 4-Phospho-L-aspartate. Reaction R00480 (lysC, thrA, HWQ17_13965), as in step 1 of module M00016.
2) 4-Phospho-L-aspartate => L-Aspartate 4-semialdehyde. Reaction R02291 (asd), as in step 2 of module M00016.
3) L-Aspartate 4-semialdehyde => L-Homoserine. L-Homoserine + NAD+ <=> L-Aspartate 4-semialdehyde + NADH + H+ (R01773, EC 1.1.1.3). Catalysed by bifunctional aspartokinase / homoserine dehydrogenase 1: thrA; bifunctional aspartokinase / homoserine dehydrogenase 2: HWQ17_13965. Alternatively: L-Homoserine + NADP+ <=> L-Aspartate 4-semialdehyde + NADPH + H+ (R01775, EC 1.1.1.3). Catalysed by bifunctional aspartokinase / homoserine dehydrogenase 1: thrA; bifunctional aspartokinase / homoserine dehydrogenase 2: HWQ17_13965.
4) L-Homoserine => O-Succinyl-L-homoserine. Succinyl-CoA + L-Homoserine <=> CoA + O-Succinyl-L-homoserine (R01777, EC 2.3.1.46). Catalysed by homoserine O-succinyltransferase/O-acetyltransferase: metA (HWQ17_11730).
5) O-Succinyl-L-homoserine => L-Cystathionine. O-Succinyl-L-homoserine + L-Cysteine <=> L-Cystathionine + Succinate (R03260, EC 2.5.1.48). Catalysed by cystathionine gamma-synthase: metB (HWQ17_13960).
6) From the product of step 3: L-Homoserine => O-Phospho-L-homoserine. ATP + L-Homoserine <=> ADP + O-Phospho-L-homoserine (R01771, EC 2.7.1.39). Catalysed by homoserine kinase: thrB (HWQ17_09260).
7) O-Phospho-L-homoserine => L-Cystathionine. Reaction R13363. No gene is listed for this step.
8) L-Cystathionine => L-Homocysteine. L-Cystathionine + H2O <=> L-Homocysteine + Ammonia + Pyruvate (R01286, EC 4.4.1.13). Catalysed by cysteine-S-conjugate beta-lyase: metC (HWQ17_17065); cysteine-S-conjugate beta-lyase: HWQ17_03025.
9) L-Homocysteine => L-Methionine. 5-Methyltetrahydropteroyltri-L-glutamate + L-Homocysteine <=> Tetrahydropteroyltri-L-glutamate + L-Methionine (R04405, EC 2.1.1.14). Catalysed by 5-methyltetrahydropteroyltriglutamate--homocysteine methyltransferase: HWQ17_02235, metE (HWQ17_12085).

## Histidine biosynthesis, PRPP => histidine (module M00026, complete in this genome)
1) 5-Phospho-alpha-D-ribose 1-diphosphate => 1-(5-Phospho-D-ribosyl)-ATP. 1-(5-Phospho-D-ribosyl)-ATP + Diphosphate <=> ATP + 5-Phospho-alpha-D-ribose 1-diphosphate (R01071, EC 2.4.2.17). Catalysed by ATP phosphoribosyltransferase: hisG (HWQ17_21405).
2) 1-(5-Phospho-D-ribosyl)-ATP => Phosphoribosyl-AMP. 1-(5-Phospho-D-ribosyl)-ATP + H2O <=> Phosphoribosyl-AMP + Diphosphate (R04035, EC 3.6.1.31). Catalysed by phosphoribosyl-AMP cyclohydrolase / phosphoribosyl-ATP pyrophosphohydrolase: HWQ17_21370.
3) Phosphoribosyl-AMP => 5-(5-Phospho-D-ribosylaminoformimino)-1-(5-phosphoribosyl)-imidazole-4-carboxamide. Phosphoribosyl-AMP + H2O <=> 5-(5-Phospho-D-ribosylaminoformimino)-1-(5-phosphoribosyl)-imidazole-4-carboxamide (R04037, EC 3.5.4.19). Catalysed by phosphoribosyl-AMP cyclohydrolase / phosphoribosyl-ATP pyrophosphohydrolase: HWQ17_21370.
4) 5-(5-Phospho-D-ribosylaminoformimino)-1-(5-phosphoribosyl)-imidazole-4-carboxamide <=> N-(5'-Phospho-D-1'-ribulosylformimino)-5-amino-1-(5''-phospho-D-ribosyl)-4-imidazolecarboxamide (R04640, EC 5.3.1.16). Catalysed by phosphoribosylformimino-5-aminoimidazole carboxamide ribotide isomerase: hisA (HWQ17_21380).
5) N-(5'-Phospho-D-1'-ribulosylformimino)-5-amino-1-(5''-phospho-D-ribosyl)-4-imidazolecarboxamide => D-erythro-1-(Imidazol-4-yl)glycerol 3-phosphate. N-(5'-Phospho-D-1'-ribulosylformimino)-5-amino-1-(5''-phospho-D-ribosyl)-4-imidazolecarboxamide + L-Glutamine <=> D-erythro-1-(Imidazol-4-yl)glycerol 3-phosphate + 1-(5'-Phosphoribosyl)-5-amino-4-imidazolecarboxamide + L-Glutamate (R04558, EC 4.3.2.10). Catalysed by imidazole glycerol-phosphate synthase subunit HisF: hisF (HWQ17_21375); imidazole glycerol-phosphate synthase subunit HisH: hisH (HWQ17_21385).
6) D-erythro-1-(Imidazol-4-yl)glycerol 3-phosphate => 3-(Imidazol-4-yl)-2-oxopropyl phosphate. D-erythro-1-(Imidazol-4-yl)glycerol 3-phosphate <=> 3-(Imidazol-4-yl)-2-oxopropyl phosphate + H2O (R03457, EC 4.2.1.19). Catalysed by imidazoleglycerol-phosphate dehydratase / histidinol-phosphatase: hisB (HWQ17_21390).
7) 3-(Imidazol-4-yl)-2-oxopropyl phosphate => L-Histidinol phosphate. L-Histidinol phosphate + 2-Oxoglutarate <=> 3-(Imidazol-4-yl)-2-oxopropyl phosphate + L-Glutamate (R03243, EC 2.6.1.9). Catalysed by histidinol-phosphate aminotransferase: hisC (HWQ17_21395).
8) L-Histidinol phosphate => L-Histidinol. L-Histidinol phosphate + H2O <=> L-Histidinol + Orthophosphate (R03013, EC 3.1.3.15). Catalysed by imidazoleglycerol-phosphate dehydratase / histidinol-phosphatase: hisB.
9) L-Histidinol => L-Histidinal. L-Histidinol + NAD+ <=> L-Histidinal + NADH + H+ (R03012, EC 1.1.1.23). Catalysed by histidinol dehydrogenase: hisD (HWQ17_21400).
10) L-Histidinal => L-Histidine. L-Histidinal + H2O + NAD+ <=> L-Histidine + NADH + H+ (R01163, EC 1.1.1.23). Catalysed by histidinol dehydrogenase: hisD.

## Shikimate pathway, phosphoenolpyruvate + erythrose-4P => chorismate (module M00022, complete in this genome)
1) Phosphoenolpyruvate + D-Erythrose 4-phosphate => 2-Dehydro-3-deoxy-D-arabino-heptonate 7-phosphate. Phosphoenolpyruvate + D-Erythrose 4-phosphate + H2O <=> 2-Dehydro-3-deoxy-D-arabino-heptonate 7-phosphate + Orthophosphate (R01826, EC 2.5.1.54). Catalysed by 3-deoxy-7-phosphoheptulonate synthase: aroH (HWQ17_03490), aroG (HWQ17_06105), aroF (HWQ17_19095).
2) 2-Dehydro-3-deoxy-D-arabino-heptonate 7-phosphate => 3-Dehydroquinate. 2-Dehydro-3-deoxy-D-arabino-heptonate 7-phosphate <=> 3-Dehydroquinate + Orthophosphate (R03083, EC 4.2.3.4). Catalysed by 3-dehydroquinate synthase: aroB (HWQ17_15090).
3) 3-Dehydroquinate => 3-Dehydroshikimate. 3-Dehydroquinate <=> 3-Dehydroshikimate + H2O (R03084, EC 4.2.1.10). Catalysed by 3-dehydroquinate dehydratase II: aroQ (HWQ17_15730).
4) 3-Dehydroshikimate => Shikimate. Shikimate + NADP+ <=> 3-Dehydroshikimate + NADPH + H+ (R02413, EC 1.1.1.25). Catalysed by shikimate dehydrogenase: aroE (HWQ17_15535).
5) Shikimate => Shikimate 3-phosphate. ATP + Shikimate <=> ADP + Shikimate 3-phosphate (R02412, EC 2.7.1.71). Catalysed by shikimate kinase: aroL (HWQ17_07850), aroK (HWQ17_15085).
6) Shikimate 3-phosphate => 5-O-(1-Carboxyvinyl)-3-phosphoshikimate. Phosphoenolpyruvate + Shikimate 3-phosphate <=> Orthophosphate + 5-O-(1-Carboxyvinyl)-3-phosphoshikimate (R03460, EC 2.5.1.19). Catalysed by 3-phosphoshikimate 1-carboxyvinyltransferase: aroA (HWQ17_05120).
7) 5-O-(1-Carboxyvinyl)-3-phosphoshikimate => Chorismate. 5-O-(1-Carboxyvinyl)-3-phosphoshikimate <=> Chorismate + Orthophosphate (R01714, EC 4.2.3.5). Catalysed by chorismate synthase: aroC (HWQ17_20160).

## Tryptophan biosynthesis, chorismate => tryptophan (module M00023, complete in this genome)
1) Chorismate => Anthranilate. Chorismate + Ammonia <=> Anthranilate + Pyruvate + H2O (R00985, EC 4.1.3.27). Catalysed by anthranilate synthase component I: HWQ17_00620; anthranilate synthase/phosphoribosyltransferase: trpD (HWQ17_00615). Alternatively: Chorismate + L-Glutamine <=> Anthranilate + Pyruvate + L-Glutamate (R00986, EC 4.1.3.27). Catalysed by anthranilate synthase component I: HWQ17_00620; anthranilate synthase/phosphoribosyltransferase: trpD.
2) Anthranilate => N-(5-Phospho-D-ribosyl)anthranilate. N-(5-Phospho-D-ribosyl)anthranilate + Diphosphate <=> Anthranilate + 5-Phospho-alpha-D-ribose 1-diphosphate (R01073, EC 2.4.2.18). Catalysed by anthranilate synthase/phosphoribosyltransferase: trpD.
3) N-(5-Phospho-D-ribosyl)anthranilate <=> 1-(2-Carboxyphenylamino)-1-deoxy-D-ribulose 5-phosphate (R03509, EC 5.3.1.24). Catalysed by indole-3-glycerol phosphate synthase / phosphoribosylanthranilate isomerase: trpCF (HWQ17_00610).
4) 1-(2-Carboxyphenylamino)-1-deoxy-D-ribulose 5-phosphate => Indoleglycerol phosphate. 1-(2-Carboxyphenylamino)-1-deoxy-D-ribulose 5-phosphate <=> Indoleglycerol phosphate + CO2 + H2O (R03508, EC 4.1.1.48). Catalysed by indole-3-glycerol phosphate synthase / phosphoribosylanthranilate isomerase: trpCF.
5) Indoleglycerol phosphate => L-Tryptophan. L-Serine + Indoleglycerol phosphate <=> L-Tryptophan + D-Glyceraldehyde 3-phosphate + H2O (R02722, EC 4.2.1.20). Catalysed by tryptophan synthase alpha chain: trpA (HWQ17_00600); tryptophan synthase beta chain: trpB (HWQ17_00605).

## Glycolysis, core module involving three-carbon compounds (module M00002, complete in this genome)
1) Glycerone phosphate <=> D-Glyceraldehyde 3-phosphate. D-Glyceraldehyde 3-phosphate <=> Glycerone phosphate (R01015, EC 5.3.1.1). Catalysed by triosephosphate isomerase (TIM): tpiA (HWQ17_13870).
2) D-Glyceraldehyde 3-phosphate <=> 3-Phospho-D-glyceroyl phosphate. D-Glyceraldehyde 3-phosphate + Orthophosphate + NAD+ <=> 3-Phospho-D-glyceroyl phosphate + NADH + H+ (R01061, EC 1.2.1.12). Catalysed by glyceraldehyde 3-phosphate dehydrogenase (phosphorylating): gapA (HWQ17_03850), gap (HWQ17_22645).
3) 3-Phospho-D-glyceroyl phosphate <=> 3-Phospho-D-glycerate. ATP + 3-Phospho-D-glycerate <=> ADP + 3-Phospho-D-glyceroyl phosphate (R01512, EC 2.7.2.3). Catalysed by phosphoglycerate kinase: pgk (HWQ17_17465).
4) 3-Phospho-D-glycerate <=> 2-Phospho-D-glycerate. 2-Phospho-D-glycerate <=> 3-Phospho-D-glycerate (R01518, EC 5.4.2.11, 5.4.2.12). Catalysed by 2,3-bisphosphoglycerate-dependent phosphoglycerate mutase: gpmA (HWQ17_06100); 2,3-bisphosphoglycerate-independent phosphoglycerate mutase: gpmM (HWQ17_12335); 2,3-bisphosphoglycerate-dependent phosphoglycerate mutase: gpmB (HWQ17_09300).
5) 2-Phospho-D-glycerate <=> Phosphoenolpyruvate. 2-Phospho-D-glycerate <=> Phosphoenolpyruvate + H2O (R00658, EC 4.2.1.11). Catalysed by enolase 1/2/3: eno (HWQ17_18145).
6) Phosphoenolpyruvate => Pyruvate. ATP + Pyruvate <=> ADP + Phosphoenolpyruvate (R00200, EC 2.7.1.40). Catalysed by pyruvate kinase: pykF (HWQ17_03335), pyk (HWQ17_22280).

## Ornithine biosynthesis, glutamate => ornithine (module M00028, complete in this genome)
1) L-Glutamate => N-Acetyl-L-glutamate. Acetyl-CoA + L-Glutamate <=> CoA + N-Acetyl-L-glutamate (R00259, EC 2.3.1.1). Catalysed by amino-acid N-acetyltransferase: argA (HWQ17_17990).
2) N-Acetyl-L-glutamate => N-Acetyl-L-glutamate 5-phosphate. ATP + N-Acetyl-L-glutamate <=> ADP + N-Acetyl-L-glutamate 5-phosphate (R02649, EC 2.7.2.8). Catalysed by acetylglutamate kinase: argB (HWQ17_14040).
3) N-Acetyl-L-glutamate 5-phosphate => N-Acetyl-L-glutamate 5-semialdehyde. N-Acetyl-L-glutamate 5-semialdehyde + Orthophosphate + NADP+ <=> N-Acetyl-L-glutamate 5-phosphate + NADPH + H+ (R03443, EC 1.2.1.38). Catalysed by N-acetyl-gamma-glutamyl-phosphate reductase: argC (HWQ17_14035).
4) N-Acetyl-L-glutamate 5-semialdehyde => N-Acetylornithine. N-Acetylornithine + 2-Oxoglutarate <=> N-Acetyl-L-glutamate 5-semialdehyde + L-Glutamate (R02283, EC 2.6.1.11). Catalysed by acetylornithine/N-succinyldiaminopimelate aminotransferase: HWQ17_15165.
5) N-Acetylornithine => L-Ornithine. N-Acetylornithine + H2O <=> Acetate + L-Ornithine (R00669, EC 3.5.1.16). Catalysed by acetylornithine deacetylase: argE (HWQ17_14030).

## Pentose phosphate pathway, non-oxidative phase, fructose-6P => ribose-5P (module M00007, complete in this genome)
1) D-Fructose 6-phosphate + D-Glyceraldehyde 3-phosphate <=> D-Erythrose 4-phosphate + D-Xylulose 5-phosphate (R01067, EC 2.2.1.1). Catalysed by transketolase: tkt (HWQ17_17455), HWQ17_18775, HWQ17_18780, tkt (HWQ17_19845), HWQ17_20335, HWQ17_20340.
2) D-Erythrose 4-phosphate + D-Fructose 6-phosphate <=> Sedoheptulose 7-phosphate + D-Glyceraldehyde 3-phosphate. Sedoheptulose 7-phosphate + D-Glyceraldehyde 3-phosphate <=> D-Erythrose 4-phosphate + D-Fructose 6-phosphate (R08575, EC 2.2.1.2). Catalysed by transaldolase: tal (HWQ17_09235), tal (HWQ17_19850).
3) Sedoheptulose 7-phosphate + D-Glyceraldehyde 3-phosphate <=> D-Ribose 5-phosphate + D-Xylulose 5-phosphate (R01641, EC 2.2.1.1). Catalysed by transketolase: tkt, HWQ17_18775, HWQ17_18780, HWQ17_20335, HWQ17_20340.
4) D-Xylulose 5-phosphate <=> D-Ribulose 5-phosphate. D-Ribulose 5-phosphate <=> D-Xylulose 5-phosphate (R01529, EC 5.1.3.1). Catalysed by ribulose-phosphate 3-epimerase: rpe (HWQ17_15105).
5) D-Ribulose 5-phosphate <=> D-Ribose 5-phosphate. D-Ribose 5-phosphate <=> D-Ribulose 5-phosphate (R01056, EC 5.3.1.6). Catalysed by ribose 5-phosphate isomerase A: rpiA (HWQ17_17495).

## Serine biosynthesis, glycerate-3P => serine (module M00020, complete in this genome)
1) 3-Phospho-D-glycerate <=> 3-Phosphonooxypyruvate. 3-Phospho-D-glycerate + NAD+ <=> 3-Phosphonooxypyruvate + NADH + H+ (R01513, EC 1.1.1.95). Catalysed by D-3-phosphoglycerate dehydrogenase / 2-oxoglutarate reductase: HWQ17_14575, serA (HWQ17_17500).
2) 3-Phosphonooxypyruvate <=> O-Phospho-L-serine. O-Phospho-L-serine + 2-Oxoglutarate <=> 3-Phosphonooxypyruvate + L-Glutamate (R04173, EC 2.6.1.52). Catalysed by phosphoserine aminotransferase: serC (HWQ17_05125).
3) O-Phospho-L-serine => L-Serine. O-Phospho-L-serine + H2O <=> L-Serine + Orthophosphate (R00582, EC 3.1.3.3). Catalysed by phosphoserine phosphatase: serB (HWQ17_09350).

## Phenylalanine biosynthesis, chorismate => phenylpyruvate => phenylalanine (module M00024, complete in this genome)
1) Chorismate <=> Prephenate (R01715, EC 5.4.99.5). Catalysed by chorismate mutase / prephenate dehydratase: pheA (HWQ17_19110); chorismate mutase / prephenate dehydrogenase: tyrA (HWQ17_19100).
2) Prephenate => Phenylpyruvate. Prephenate <=> Phenylpyruvate + H2O + CO2 (R01373, EC 4.2.1.51). Catalysed by chorismate mutase / prephenate dehydratase: pheA.
3) Phenylpyruvate => L-Phenylalanine. L-Phenylalanine + 2-Oxoglutarate <=> Phenylpyruvate + L-Glutamate (R00694, EC 2.6.1.1, 2.6.1.57, 2.6.1.9). Catalysed by aspartate aminotransferase: HWQ17_05025; histidinol-phosphate aminotransferase: hisC; aromatic-amino-acid transaminase: tyrB (HWQ17_11510).

## Tyrosine biosynthesis, chorismate => HPP => tyrosine (module M00025, complete in this genome)
1) Chorismate => Prephenate. Reaction R01715 (pheA, tyrA), as in step 1 of module M00024.
2) Prephenate => 3-(4-Hydroxyphenyl)pyruvate. Prephenate + NAD+ <=> 3-(4-Hydroxyphenyl)pyruvate + CO2 + NADH + H+ (R01728, EC 1.3.1.12). Catalysed by chorismate mutase / prephenate dehydrogenase: tyrA.
3) 3-(4-Hydroxyphenyl)pyruvate => L-Tyrosine. L-Tyrosine + 2-Oxoglutarate <=> 3-(4-Hydroxyphenyl)pyruvate + L-Glutamate (R00734, EC 2.6.1.1, 2.6.1.57, 2.6.1.9). Catalysed by aspartate aminotransferase: HWQ17_05025; histidinol-phosphate aminotransferase: hisC; aromatic-amino-acid transaminase: tyrB.

## Citrate cycle, first carbon oxidation, oxaloacetate => 2-oxoglutarate (module M00010, complete in this genome)
1) Oxaloacetate + Acetyl-CoA => Citrate. Citrate + CoA <=> Acetyl-CoA + H2O + Oxaloacetate (R00351, EC 2.3.3.1). Catalysed by citrate synthase: HWQ17_06265.
2) Citrate => Isocitrate. Citrate <=> cis-Aconitate + H2O (R01325, EC 4.2.1.3). Catalysed by aconitate hydratase 2 / 2-methylisocitrate dehydratase: acnB (HWQ17_08755); aconitate hydratase A / 2-methylisocitrate dehydratase: acnA (HWQ17_00685). Then: Isocitrate <=> cis-Aconitate + H2O (R01900, EC 4.2.1.3). Catalysed by aconitate hydratase 2 / 2-methylisocitrate dehydratase: acnB; aconitate hydratase A / 2-methylisocitrate dehydratase: acnA. Alternatively: Citrate <=> Isocitrate (R01324, EC 4.2.1.3). Catalysed by aconitate hydratase 2 / 2-methylisocitrate dehydratase: acnB; aconitate hydratase A / 2-methylisocitrate dehydratase: acnA.
3) Isocitrate => 2-Oxoglutarate. Isocitrate + NADP+ <=> Oxalosuccinate + NADPH + H+ (R01899, EC 1.1.1.42). Catalysed by isocitrate dehydrogenase: icd (HWQ17_03990). Then: Oxalosuccinate <=> 2-Oxoglutarate + CO2 (R00268, EC 1.1.1.42). Catalysed by isocitrate dehydrogenase: icd. Alternatively: Isocitrate + NADP+ <=> 2-Oxoglutarate + CO2 + NADPH + H+ (R00267, EC 1.1.1.42). Catalysed by isocitrate dehydrogenase: icd.

## Proline biosynthesis, glutamate => proline (module M00015, complete in this genome)
1) L-Glutamate => L-Glutamyl 5-phosphate. ATP + L-Glutamate <=> ADP + L-Glutamyl 5-phosphate (R00239, EC 2.7.2.11). Catalysed by glutamate 5-kinase: proB (HWQ17_08030).
2) L-Glutamyl 5-phosphate => L-Glutamate 5-semialdehyde. L-Glutamate 5-semialdehyde + Orthophosphate + NADP+ <=> L-Glutamyl 5-phosphate + NADPH + H+ (R03313, EC 1.2.1.41). Catalysed by glutamate-5-semialdehyde dehydrogenase: proA (HWQ17_08025).
3) L-Glutamate 5-semialdehyde => (S)-1-Pyrroline-5-carboxylate. L-Glutamate 5-semialdehyde <=> (S)-1-Pyrroline-5-carboxylate + H2O (R03314). Non-enzymatic.
4) (S)-1-Pyrroline-5-carboxylate => L-Proline. L-Proline + NADP+ <=> (S)-1-Pyrroline-5-carboxylate + NADPH + H+ (R01251, EC 1.5.1.2). Catalysed by pyrroline-5-carboxylate reductase: proC (HWQ17_07860).

## Arginine biosynthesis, ornithine => arginine (module M00844, complete in this genome)
1) Carbamoyl phosphate + L-Ornithine => L-Citrulline. Carbamoyl phosphate + L-Ornithine <=> Orthophosphate + L-Citrulline (R01398, EC 2.1.3.3). Catalysed by ornithine carbamoyltransferase: argF (HWQ17_09915), argF (HWQ17_09965).
2) L-Citrulline + L-Aspartate => N-(L-Arginino)succinate. ATP + L-Citrulline + L-Aspartate <=> AMP + Diphosphate + N-(L-Arginino)succinate (R01954, EC 6.3.4.5). Catalysed by argininosuccinate synthase: argG (HWQ17_16150).
3) N-(L-Arginino)succinate => L-Arginine + Fumarate. N-(L-Arginino)succinate <=> Fumarate + L-Arginine (R01086, EC 4.3.2.1). Catalysed by argininosuccinate lyase: argH (HWQ17_14045).

## Cysteine biosynthesis, serine => cysteine (module M00021, complete in this genome)
1) L-Serine => O-Acetyl-L-serine. L-Serine + Acetyl-CoA <=> O-Acetyl-L-serine + CoA (R00586, EC 2.3.1.30). Catalysed by serine O-acetyltransferase: cysE (HWQ17_12310), HWQ17_21310.
2) O-Acetyl-L-serine + Hydrogen sulfide => L-Cysteine. O-Acetyl-L-serine + Hydrogen sulfide <=> L-Cysteine + Acetate (R00897, EC 2.5.1.47). Catalysed by cysteine synthase: cysK (HWQ17_19940).

## Cysteine biosynthesis, homocysteine + serine => cysteine (module M00338, complete in this genome)
1) L-Serine + L-Homocysteine => L-Cystathionine. L-Serine + L-Homocysteine <=> L-Cystathionine + H2O (R01290, EC 4.2.1.22). Catalysed by cystathionine beta-synthase: HWQ17_03325.
2) L-Cystathionine => L-Cysteine. L-Cystathionine + H2O <=> L-Cysteine + Ammonia + 2-Oxobutanoate (R01001, EC 4.4.1.1). Catalysed by cystathionine gamma-lyase: HWQ17_03330.

## Cysteine biosynthesis, methionine => cysteine (module M00609, partly present)
1) L-Methionine => S-Adenosyl-L-methionine. Orthophosphate + Diphosphate + S-Adenosyl-L-methionine <=> ATP + L-Methionine + H2O (R00177, EC 2.5.1.6). Catalysed by S-adenosylmethionine synthetase: metK (HWQ17_17350).
2) S-Adenosyl-L-methionine => S-Adenosyl-L-homocysteine. Reaction R10404. No gene is listed for this step.
3) S-Adenosyl-L-homocysteine => S-Ribosyl-L-homocysteine. S-Adenosyl-L-homocysteine + H2O <=> S-Ribosyl-L-homocysteine + Adenine (R00194, EC 3.2.2.9). Catalysed by adenosylhomocysteine nucleosidase: mtnN (HWQ17_08555).
4) S-Ribosyl-L-homocysteine => L-Homocysteine. S-Ribosyl-L-homocysteine <=> (S)-4,5-Dihydroxypentane-2,3-dione + L-Homocysteine (R01291, EC 4.4.1.21). Catalysed by S-ribosylhomocysteine lyase: luxS (HWQ17_18615).
5) L-Homocysteine => L-Cystathionine. Reaction R10305. No gene is listed for this step.
6) L-Cystathionine => L-Cysteine. Reaction R01001 (HWQ17_03330), as in step 2 of module M00338.

## Isoleucine biosynthesis, pyruvate => 2-oxobutanoate (module M00535, partly present)
1) Pyruvate => (R)-2-Methylmalate. Reaction R07399. No gene is listed for this step.
2) (R)-2-Methylmalate => 2-Methylmaleate. (R)-2-Methylmalate <=> 2-Methylmaleate + H2O (R03896, EC 4.2.1.35). Catalysed by 3-isopropylmalate/(R)-2-methylmalate dehydratase large subunit: leuC (HWQ17_08985); 3-isopropylmalate/(R)-2-methylmalate dehydratase small subunit: leuD (HWQ17_08990).
3) 2-Methylmaleate => D-erythro-3-Methylmalate. 2-Methylmaleate + H2O <=> D-erythro-3-Methylmalate (R03898, EC 4.2.1.35). Catalysed by 3-isopropylmalate/(R)-2-methylmalate dehydratase large subunit: leuC; 3-isopropylmalate/(R)-2-methylmalate dehydratase small subunit: leuD.
4) D-erythro-3-Methylmalate => 2-Oxobutanoate. 2-Oxobutanoate + CO2 + NADH + H+ <=> D-erythro-3-Methylmalate + NAD+ (R00994, EC 1.1.1.85). Catalysed by 3-isopropylmalate dehydrogenase: leuB (HWQ17_08980).

## Formaldehyde assimilation, ribulose monophosphate pathway (module M00345, partly present)
1) D-Ribulose 5-phosphate + Formaldehyde <=> D-arabino-Hex-3-ulose 6-phosphate. Reaction R05338. No gene is listed for this step.
2) D-arabino-Hex-3-ulose 6-phosphate <=> D-Fructose 6-phosphate. Reaction R05339. No gene is listed for this step.
3) D-Fructose 6-phosphate <=> D-Fructose 1,6-bisphosphate. ATP + D-Fructose 6-phosphate <=> ADP + D-Fructose 1,6-bisphosphate (R00756, EC 2.7.1.11). Catalysed by 6-phosphofructokinase 1: pfkA (HWQ17_13850); 6-phosphofructokinase 2: pfkB (HWQ17_03620).
4) D-Fructose 1,6-bisphosphate <=> D-Glyceraldehyde 3-phosphate. D-Fructose 1,6-bisphosphate <=> Glycerone phosphate + D-Glyceraldehyde 3-phosphate (R01068, EC 4.1.2.13). Catalysed by fructose-bisphosphate aldolase, class II: fbaA (HWQ17_17470); fructose-bisphosphate aldolase, class I: fbaB (HWQ17_21070).

## Further reactions
N-Acetyl-L-citrulline => L-Citrulline. N-Acetyl-L-citrulline + H2O <=> Acetate + L-Citrulline (R09107, EC 3.5.1.16). Catalysed by acetylornithine deacetylase: argE.
L-Threonine => 2-Oxobutanoate. L-Threonine <=> 2-Oxobutanoate + Ammonia (R00996, EC 4.3.1.19). Catalysed by threonine dehydratase: ilvA (HWQ17_14160), tdcB (HWQ17_16375).
O-Phospho-L-homoserine => L-Threonine. O-Phospho-L-homoserine + H2O <=> L-Threonine + Orthophosphate (R01466, EC 4.2.3.1). Catalysed by threonine synthase: thrC (HWQ17_09255).
Prephenate => L-Arogenate. Oxaloacetate + L-Arogenate <=> L-Aspartate + Prephenate (R01731, EC 2.6.1.57). Catalysed by aromatic-amino-acid transaminase: tyrB.
L-Arogenate => L-Phenylalanine. L-Arogenate <=> L-Phenylalanine + H2O + CO2 (R00691, EC 4.2.1.51). Catalysed by chorismate mutase / prephenate dehydratase: pheA.
D-Ribose 5-phosphate => 5-Phospho-alpha-D-ribose 1-diphosphate. ATP + D-Ribose 5-phosphate <=> AMP + 5-Phospho-alpha-D-ribose 1-diphosphate (R01049, EC 2.7.6.1). Catalysed by ribose-phosphate pyrophosphokinase: prs (HWQ17_00270).
L-Aspartate 4-semialdehyde => L-2,4-Diaminobutanoate. L-Glutamate + L-Aspartate 4-semialdehyde <=> 2-Oxoglutarate + L-2,4-Diaminobutanoate (R06977, EC 2.6.1.76). Catalysed by diaminobutyrate-2-oxoglutarate transaminase: HWQ17_21025.
3-Methyl-2-oxobutanoic acid => alpha-Isopropylmalate. alpha-Isopropylmalate + CoA <=> Acetyl-CoA + 3-Methyl-2-oxobutanoic acid + H2O (R01213, EC 2.3.3.13). Catalysed by 2-isopropylmalate synthase: leuA (HWQ17_08975).
alpha-Isopropylmalate => (2R,3S)-3-Isopropylmalate. (2R,3S)-3-Isopropylmalate <=> alpha-Isopropylmalate (R10170, EC 4.2.1.33). Catalysed by 3-isopropylmalate/(R)-2-methylmalate dehydratase large subunit: leuC; 3-isopropylmalate/(R)-2-methylmalate dehydratase small subunit: leuD.
(2R,3S)-3-Isopropylmalate => 4-Methyl-2-oxopentanoate. (2R,3S)-3-Isopropylmalate + NAD+ <=> 4-Methyl-2-oxopentanoate + CO2 + NADH + H+ (R10052, EC 1.1.1.85). Catalysed by 3-isopropylmalate dehydrogenase: leuB.
L-Aspartate <=> Oxaloacetate. L-Aspartate + 2-Oxoglutarate <=> Oxaloacetate + L-Glutamate (R00355, EC 2.6.1.1). Catalysed by aspartate aminotransferase: HWQ17_05025.
L-Aspartate => L-Asparagine. ATP + L-Aspartate + Ammonia <=> AMP + Diphosphate + L-Asparagine (R00483, EC 6.3.1.1). Catalysed by aspartate--ammonia ligase: asnA (HWQ17_13455).
L-Aspartate => L-Asparagine. ATP + L-Aspartate + L-Glutamine + H2O <=> AMP + Diphosphate + L-Asparagine + L-Glutamate (R00578, EC 6.3.5.4). Catalysed by asparagine synthase (glutamine-hydrolysing): asnB (HWQ17_06425).
L-Glutamate => L-Glutamine. ATP + L-Glutamate + Ammonia <=> ADP + Orthophosphate + L-Glutamine (R00253, EC 6.3.1.2). Catalysed by glutamine synthetase: glnA (HWQ17_13605).
L-Glutamine => L-Glutamate. 2 L-Glutamate + NADP+ <=> L-Glutamine + 2-Oxoglutarate + NADPH + H+ (R00114, EC 1.4.1.13). Catalysed by glutamate synthase (NADPH) large chain: gltB (HWQ17_15900); glutamate synthase (NADPH) small chain: gltD (HWQ17_15895).
L-Threonine <=> Glycine. L-Threonine <=> Glycine + Acetaldehyde (R00751, EC 4.1.2.48). Catalysed by threonine aldolase: ltaE (HWQ17_05295).
Glycine <=> L-Serine. 5,10-Methylenetetrahydrofolate + Glycine + H2O <=> Tetrahydrofolate + L-Serine (R00945, EC 2.1.2.1). Catalysed by glycine hydroxymethyltransferase: HWQ17_19355.
L-Serine => Pyruvate. L-Serine <=> Pyruvate + Ammonia (R00220, EC 4.3.1.17, 4.3.1.19). Catalysed by L-serine dehydratase: HWQ17_18060, sdaA (HWQ17_22485); threonine dehydratase: ilvA, tdcB.
2-Oxoglutarate <=> L-Glutamate. L-Alanine + 2-Oxoglutarate <=> Pyruvate + L-Glutamate (R00258, EC 2.6.1.2). Catalysed by alanine-synthesizing transaminase: alaA (HWQ17_20380).
(S)-1-Pyrroline-5-carboxylate => L-Proline. L-Proline + NAD+ <=> (S)-1-Pyrroline-5-carboxylate + NADH + H+ (R01248, EC 1.5.1.2). Catalysed by pyrroline-5-carboxylate reductase: proC.
O-Phospho-L-serine => L-Cysteine. O-Phospho-L-serine + Hydrogen sulfide <=> L-Cysteine + Orthophosphate (R07274, EC 2.5.1.47). Catalysed by cysteine synthase: cysK.
O-Acetyl-L-serine => S-Sulfo-L-cysteine. O-Acetyl-L-serine + Thiosulfate <=> S-Sulfo-L-cysteine + Acetate (R03132, EC 2.5.1.144). Catalysed by S-sulfo-L-cysteine synthase (O-acetyl-L-serine-dependent): cysM (HWQ17_19915).
L-Histidinol => L-Histidine. L-Histidinol + 2 NAD+ + H2O <=> L-Histidine + 2 NADH + 2 H+ (R01158, EC 1.1.1.23). Catalysed by histidinol dehydrogenase: hisD.
L-Leucine <=> 4-Methyl-2-oxopentanoate. L-Leucine + 2-Oxoglutarate <=> 4-Methyl-2-oxopentanoate + L-Glutamate (R01090, EC 2.6.1.42). Catalysed by branched-chain amino acid aminotransferase: ilvE.

## Modules complete in this genome
Valine/isoleucine biosynthesis, pyruvate => valine / 2-oxobutanoate => isoleucine (M00019)
Serine biosynthesis, glycerate-3P => serine (M00020)
Cysteine biosynthesis, serine => cysteine (M00021)
Shikimate pathway, phosphoenolpyruvate + erythrose-4P => chorismate (M00022)
Tryptophan biosynthesis, chorismate => tryptophan (M00023)
Phenylalanine biosynthesis, chorismate => phenylpyruvate => phenylalanine (M00024)
Tyrosine biosynthesis, chorismate => HPP => tyrosine (M00025)
Histidine biosynthesis, PRPP => histidine (M00026)
Ornithine biosynthesis, glutamate => ornithine (M00028)
Cysteine biosynthesis, homocysteine + serine => cysteine (M00338)
Citrate cycle, first carbon oxidation, oxaloacetate => 2-oxoglutarate (M00010)
Glycolysis, core module involving three-carbon compounds (M00002)
PRPP biosynthesis, ribose-5P => PRPP (M00005)
Pentose phosphate pathway, non-oxidative phase, fructose-6P => ribose-5P (M00007)
Proline biosynthesis, glutamate => proline (M00015)
Lysine biosynthesis, succinyl-DAP pathway, aspartate => lysine (M00016)
Methionine biosynthesis, aspartate => homoserine => methionine (M00017)
Threonine biosynthesis, aspartate => homoserine => threonine (M00018)
Isoleucine biosynthesis, threonine => 2-oxobutanoate => isoleucine (M00570)
Leucine biosynthesis, 2-oxoisovalerate => 2-oxoisocaproate (M00432)
Arginine biosynthesis, ornithine => arginine (M00844)
